Cardiolipin Biosynthesis CL(a-13:0/22:0/i-24:0/i-24:0) (SMP0339712)

Organism: Mus musculus
Category: Metabolite Pathway / Metabolic

Description
Cardiolipin (CL) is an important component of the inner mitochondrial membrane where it constitutes about 20% of the total lipid composition. It is essential for the optimal function of numerous enzymes that are involved in mitochondrial energy metabolism (Wikipedia). Cardiolipin biosynthesis occurs mainly in the mitochondria, but there also exists an alternative synthesis route for CDP-diacylglycerol that takes place in the endoplasmic reticulum. This second route may supplement this pathway. All membrane-localized enzymes are coloured dark green in the image. First, dihydroxyacetone phosphate (or glycerone phosphate) from glycolysis is used by the cytosolic enzyme glycerol-3-phosphate dehydrogenase [NAD(+)] to synthesize sn-glycerol 3-phosphate. Second, the mitochondrial outer membrane enzyme glycerol-3-phosphate acyltransferase esterifies an acyl-group to the sn-1 position of sn-glycerol 3-phosphate to form 1-acyl-sn-glycerol 3-phosphate (lysophosphatidic acid or LPA). Third, the enzyme 1-acyl-sn-glycerol-3-phosphate acyltransferase converts LPA into phosphatidic acid (PA or 1,2-diacyl-sn-glycerol 3-phosphate) by esterifying an acyl-group to the sn-2 position of the glycerol backbone. PA is then transferred to the inner mitochondrial membrane to continue cardiolipin synthesis. Fourth, magnesium-dependent phosphatidate cytidylyltransferase catalyzes the conversion of PA into CDP-diacylglycerol. Fifth, CDP-diacylglycerol--glycerol-3-phosphate 3-phosphatidyltransferase synthesizes phosphatidylglycerophosphate (PGP). Sixth, phosphatidylglycerophosphatase and protein-tyrosine phosphatase dephosphorylates PGP to form phosphatidylglycerol (PG). Last, cardiolipin synthase catalyzes the synthesis of cardiolipin by transferring a phosphatidyl group from a second CDP-diacylglycerol to PG. It requires a divalent metal cation cofactor.

References
PMID 3027100, PMID 3755721, PMID 3015943, PMID 1721057, PMID 16682971, PMID 16141072